One subsystem of Pseudomonas_aeruginosa_RSW8_SEED_model (liaochen1988/Source_code_for_Pseudomonas_Metabolomics_Paper), a genome-scale metabolic model of Pseudomonas aeruginosa: 7 reactions and 8 genes.
The model file names no subsystems; reactions are grouped by the subsystem or pathway that their identifiers have in BiGG, VMH, KEGG or MetaCyc, so a group may be only a fragment of its pathway.

1. 4 aminobenzoate NADH oxygen oxidoreductase 1 hydroxylating decarboxylating, EC 1.14.13.27
   NADH + O2 + 2 H+ + ABEE ⇌ H2O + NAD + CO2 + p-Aminophenol  (cytosol_0)
   Genes: fig|287.6647.peg.941 or fig|287.6647.peg.3297

2. 4 aminobenzoate NADPH oxygen oxidoreductase 1 hydroxylating decarboxylating, EC 1.14.13.27
   NADPH + O2 + 2 H+ + ABEE ⇌ H2O + NADP + CO2 + p-Aminophenol  (cytosol_0)
   Genes: fig|287.6647.peg.3297 or fig|287.6647.peg.941

3. Acylamide aminohydrolase, EC 3.5.1.4
   H2O + Benzamide → NH3 + Benzoate  (cytosol_0)
   Genes: fig|287.6647.peg.1486 or fig|287.6647.peg.1727 or fig|287.6647.peg.1257

4. rxn03721, EC 3.1.8.1
   H2O + DNTP ⇌ H+ + PNP + DETP  (cytosol_0)
   Genes: fig|287.6647.peg.4438

5. rxn03837, EC 3.1.8.1
   H2O + Paraoxon ⇌ H+ + PNP + Diethylphosphoric acid  (cytosol_0)
   Genes: fig|287.6647.peg.4438

6. 4-Nitrophenyl phosphate phosphohydrolase, EC 3.1.3.1, 3.1.3.2, 3.1.3.41
   H2O + 4-Nitrophenyl phosphate → Phosphate + PNP  (cytosol_0)
   Genes: fig|287.6647.peg.1804

7. 4 hydroxybenzoate carboxy lyase phenol forming, EC 4.1.1.61
   H+ + 4-Hydroxybenzoate ⇌ CO2 + Phenol  (cytosol_0)
   Genes: fig|287.6647.peg.5876

Subsystem: Aminobenzoate degradation